One subsystem of Listeria monocytogenes J0161 SEED model (ModelSEED/ProjectNotebooks), a genome-scale metabolic model of Listeria monocytogenes J0161: 10 reactions and 10 genes.

1. 5,10-Methylenetetrahydrofolate:3-methyl-2-oxobutanoate, EC 2.1.2.11
   H2O + 3-Methyl-2-oxobutanoate + 5-10-Methylenetetrahydrofolate ⇌ Tetrahydrofolate + 2-Dehydropantoate  (cytosol)
   Genes: peg.110

2. (R)-Pantoate:NADP+ 2-oxidoreductase, EC 1.1.1.169
   NADP + Pantoate ⇌ NADPH + H+ + 2-Dehydropantoate  (cytosol)
   Genes: peg.195 or peg.260

3. L-Aspartate 1-carboxy-lyase, EC 4.1.1.11
   L-Aspartate + H+ → CO2 + beta-Alanine  (cytosol)
   Genes: peg.108

4. (R)-Pantoate:beta-alanine ligase (AMP-forming), EC 6.3.2.1
   ATP + beta-Alanine + Pantoate → PPi + AMP + PAN  (cytosol)
   Genes: peg.109

5. ATP:pantothenate 4'-phosphotransferase, EC 2.7.1.33
   ATP + PAN ⇌ ADP + 4-phosphopantothenate  (cytosol)
   Genes: peg.1351 or peg.820

6. (R)-4'-Phosphopantothenate:L-cysteine ligase, EC 6.3.2.5
   ATP + L-Cysteine + 4-phosphopantothenate → PPi + AMP + (R)-4'-Phosphopantothenoyl-L-cysteine  (cytosol)
   Genes: peg.27

7. N-[(R)-4'-Phosphopantothenoyl]-L-cysteine carboxy-lyase, EC 4.1.1.36
   H+ + (R)-4'-Phosphopantothenoyl-L-cysteine → CO2 + Phosphopantetheine  (cytosol)
   Genes: peg.27

8. ATP:pantetheine-4'-phosphate adenylyltransferase, EC 2.7.7.3
   ATP + Phosphopantetheine ⇌ PPi + Dephospho-CoA  (cytosol)
   Genes: peg.266

9. ATP:dephospho-CoA 3'-phosphotransferase, EC 2.7.1.24
   ATP + Dephospho-CoA → ADP + CoA  (cytosol)
   Genes: peg.1316

10. phosphopantothenate-cysteine ligase, EC 6.3.2.5
   CTP + L-Cysteine + 4-phosphopantothenate → PPi + CMP + (R)-4'-Phosphopantothenoyl-L-cysteine  (cytosol)
   Genes: peg.27

Subsystem: Coenzyme A Biosynthesis